# 2-Oxocarboxylic acid metabolism - Devosia sp. SD17-2
KEGG pathway devs01210
Organism: Devosia sp. SD17-2 (Prokaryotes > Bacteria > Alphaproteobacteria > Devosia)
Genes are placed on KEGG's reference pathway by orthology. The organism may not use every step.
Only part of this genome's gene assignments is listed here.
Class: Pathway map

2-Oxocarboxylic acids, also called 2-oxo acids and alpha-keto acids, are the most elementary set of metabolites that includes pyruvate (2-oxopropanoate), 2-oxobutanoate, oxaloacetate (2-oxosuccinate) and 2-oxoglutarate. This diagram illustrates the architecture of chain extension and modification reaction modules for 2-oxocarboxylic acids. The chain extension module RM001 is a tricarboxylic pathway where acetyl-CoA derived carbon is used to extend the chain length by one. The chain modification modules RM002 (including RM032) and RM033, together with a reductive amination step (RC00006 or RC00036), generate basic and branched-chain amino acids, respectively. The modification module RM030 is used in the biosynthesis of glucosinolates, a class of plant secondary metabolites, for conversion to oxime followed by addition of thio-glucose moiety. Furthermore, the chain extension from 2-oxoadipate to 2-oxosuberate is followed by coenzyme B biosynthesis in methonogenic archaea.

## Reactions
- N-Acetyl-L-glutamate => N-Acetyl-L-glutamate 5-phosphate. ATP + N-Acetyl-L-glutamate <=> ADP + N-Acetyl-L-glutamate 5-phosphate (R02649, EC 2.7.2.8). Catalysed by acetylglutamate kinase: argB (NYQ88_04165).
